blankName (saracardoso/Metabolic_Models): Purine metabolism
Organism: Homo sapiens
104 reactions and 138 genes.

- ADP + H2O -> AMP + H+ + Pi in the cytosol. MAR03998 (EC 3.6.1.5, 3.6.1.6), encoded by ENTPD2 or ENTPD1 or ENTPD3 or CANT1 or ENTPD5 or ENTPD8 or ENTPD4 or ENTPD6. PMID 11278936. Closed in the default model.
- ATP -> cAMP + PPi in the cytosol. MAR04000 (EC 4.6.1.1, 4.6.1.2), encoded by (GUCY1B1 and GUCY1A1) or GUCY2C or ADCY2 or GUCY2F or ADCY7 or ADCY4 or GUCY2D or ADCY3 or ADCY10 or GUCY1A2 or ADCY8 or NPR2 or ADCY9 or ADCY1 or NPR1 or ADCY5 or ADCY6. PMID 10966920, 15659711.
- cAMP + H2O -> AMP + H+ in the cytosol. MAR04014 (EC 3.1.4.17), encoded by PDE4A or PDE8A or PDE6C or PDE4C or PDE10A or PDE8B or PDE4D or PDE1A or PDE1B or PDE11A or PDE6A or PDE6B or IL18BP or PDE5A or PDE6H or PDE3B or PDE1C or PDE6D or PDE9A or PDE7B or PDE3A or PDE4B or PDE6G or PDE2A or PDE7A. PMID 10441464, 11368177, 14604994, 17324123, 3007144. Closed in the default model.
- 2 ADP <-> AMP + ATP in the cytosol. MAR04002 (EC 2.7.4.3), encoded by AK2 or AK6 or AK1 or AK7 or AK3 or AK5 or AK9 or AK4 or AK8 or TAF9. PMID 16798851, 1969292, 211388, 6182143, 6244157.
- 2 ADP -> AMP + ATP in the mitochondria. MAR04004 (EC 2.7.4.3), encoded by AK2 or AK6 or AK1 or AK7 or AK3 or AK5 or AK9 or AK4 or AK8 or TAF9. PMID 16798851, 1969292, 211388, 6182143, 6244157. Closed in the default model.
- AMP + H2O -> adenosine + Pi in the cytosol. MAR04010 (EC 3.1.3.5), encoded by ACP3 or NT5C2 or NT5C1A or NT5C3A or NT5C or NT5E or NT5C3B or RBAK or NT5C1B or NT5M or NT5C1B-RDH14. PMID 1550832. Closed in the default model.
- adenosine + ATP -> ADP + AMP + H+ in the cytosol. MAR04012 (EC 2.7.1.20, 2.7.1.74), encoded by ADK or DCK. PMID 132087, 3030413, 6315069.
- adenosine + H2O -> inosine + NH3 in the cytosol. MAR04481 (EC 3.5.4.4), encoded by ADA2 or ADA. PMID 15016824. Closed in the default model.
- inosine + Pi <-> hypoxanthine + ribose-1-phosphate in the cytosol. MAR04574 (EC 2.4.2.1), encoded by PNP. PMID 2301, 37803.
- IMP + PPi <-> hypoxanthine + PRPP in the cytosol. MAR04418 (EC 2.4.2.8), encoded by HPRT1. PMID 16861950.
- H2O + hypoxanthine + NAD+ -> H+ + NADH + xanthine in the cytosol. MAR04519 (EC 1.17.1.4), encoded by XDH. PMID 2713424, 8248161. Closed in the default model.
- H2O + NAD+ + xanthine -> H+ + NADH + urate in the cytosol. MAR04646 (EC 1.17.1.4), encoded by XDH. PMID 11246119, 12632927.
- H2O2 + urate -> alloxan + 2 H+ + urea in the cytosol. MAR06602 (EC 1.11.1.7), encoded by PRDX6 or EPX or PXDN or PXDNL or LPO. PMID 10600166. Closed in the default model.
- H2O + urate radical <-> hydroxide + urate in the cytosol. MAR06605, no gene assigned. PMID 8325534.
- ascorbate + urate radical <-> monodehydroascorbate + urate in the cytosol. MAR06606, no gene assigned. PMID 8325534.
- H2O + O2 + urate <-> 5-hydroxyisourate + H2O2 in the cytosol. MAR06611 (EC 1.7.3.3), no gene assigned.
- 5-hydroxyisourate + H2O -> allantoin + CO2 in the cytosol. MAR06610, no gene assigned. PMID 8248161, 11342423.
- urate -> H+ + urate radical in the cytosol. RE2591C (EC 2.5.1.18), no gene assigned. PMID 8325534. Closed in the default model.
- H2O + urate radical -> hydroxyl radical + urate in the cytosol. MAR06607, no gene assigned. Closed in the default model.
- H2O + O2 + xanthine -> H2O2 + urate in the cytosol. MAR04649 (EC 1.17.3.2), encoded by XDH. PMID 16087479, 1643670, 16756494, 18600557, 8343533. Closed in the default model.
- Pi + xanthosine <-> ribose-1-phosphate + xanthine in the cytosol. MAR04663 (EC 2.4.2.1), encoded by PNP. PMID 2301, 37803.
- guanosine + Pi <-> guanine + ribose-1-phosphate in the cytosol. MAR04651 (EC 2.4.2.15, 2.4.2.1), encoded by PNP. PMID 2301, 37803.
- GMP + PPi <-> guanine + PRPP in the cytosol. MAR04452 (EC 2.4.2.8), encoded by HPRT1. PMID 15178494, 17081813, 7402756.
- guanine + H2O -> NH3 + xanthine in the cytosol. MAR04518 (EC 3.5.4.3), encoded by GDA. PMID 10348987, 14342518, 16742482, 4821397, 4822729, 950009.
- PRPP + xanthine -> PPi + xanthosine-5-phosphate in the cytosol. MAR04664 (EC 2.4.2.22), encoded by HPRT1.
- ATP + glutamine + H2O + xanthosine-5-phosphate -> AMP + glutamate + GMP + 2 H+ + PPi in the cytosol. MAR04046 (EC 6.3.5.2), encoded by GMPS. PMID 3436958, 6260205, 8089153.
- ADP + GDP <-> ATP + GMP in the cytosol. MAR04020 (EC 2.7.4.8), encoded by GUK1. PMID 8663313.
- GMP + H+ + NADPH -> IMP + NADP+ + NH3 in the cytosol. MAR04419 (EC 1.7.1.7), encoded by GMPR2 or GMPR. PMID 12009299, 12669231. Closed in the default model.
- FAICAR <-> H2O + IMP in the cytosol. MAR04038 (EC 3.5.4.10), encoded by ATIC. PMID 8567683, 9332377.
- H2O + IMP + NAD+ -> H+ + NADH + xanthosine-5-phosphate in the cytosol. MAR04040 (EC 1.1.1.205), encoded by IMPDH1 or IMPDH2. PMID 4371273.
- ATP + NH3 + xanthosine-5-phosphate -> AMP + GMP + H+ + PPi in the cytosol. MAR04453 (EC 6.3.4.1), encoded by GMPS. PMID 6260205, 6698284, 7559506, 7706277, 8089153.
- GMP + H2O -> guanosine + Pi in the cytosol. MAR04449 (EC 3.1.3.5), encoded by ACP3 or NT5C2 or NT5C1A or NT5C3A or NT5C or NT5E or NT5C3B or RBAK or NT5C1B or NT5M or NT5C1B-RDH14. PMID 10899995. Closed in the default model.
- H2O + xanthosine-5-phosphate -> Pi + xanthosine in the cytosol. MAR04705 (EC 3.1.3.5), encoded by ACP3 or NT5C2 or NT5C1A or NT5C3A or NT5C or NT5E or NT5C3B or RBAK or NT5C1B or NT5M or NT5C1B-RDH14. PMID 11690631, 17405878, 6284244, 7999131. Closed in the default model.
- aspartate + GTP + IMP -> adenylosuccinate + GDP + 2 H+ + Pi in the cytosol. MAR04042 (EC 6.3.4.4), encoded by ADSS2 or ADSS1. PMID 1592113.
- AMP + fumarate <-> adenylosuccinate in the cytosol. MAR04412 (EC 4.3.2.2), encoded by TNRC6B or ADSL. PMID 1872474.
- H2O + IMP -> inosine + Pi in the cytosol. MAR04417 (EC 3.1.3.5), encoded by ACP3 or NT5C2 or NT5C1A or NT5C3A or NT5C or NT5E or NT5C3B or RBAK or NT5C1B or NT5M or NT5C1B-RDH14. PMID 11690631, 7999131. Closed in the default model.
- ATP + inosine -> ADP + H+ + IMP in the cytosol. Insosine Kinase, no gene assigned. Closed in the default model.
- 2-deoxy-D-ribose-1-phosphate + guanine <-> deoxyguanosine + Pi in the cytosol. MAR04603 (EC 2.4.2.1, 2.4.2.4), encoded by TYMP or PNP. PMID 2301, 37803.
- ATP + deoxyguanosine -> ADP + dGMP + H+ in the cytosol. MAR04600 (EC 2.7.1.113), encoded by DGUOK. PMID 15748706.
- dGMP + H2O -> deoxyguanosine + Pi in the cytosol. MAR04602 (EC 3.1.3.5), encoded by ACP3 or NT5C2 or NT5C1A or NT5C3A or NT5C or NT5E or NT5C3B or RBAK or NT5C1B or NT5M or NT5C1B-RDH14. PMID 11690631, 17405878, 6284244, 7999131. Closed in the default model.
- ADP + dGDP <-> ATP + dGMP in the cytosol. MAR05353 (EC 2.7.4.8), encoded by GUK1. PMID 164875, 211390, 3024975, 4307347, 5552394.
- AMP + PPi <-> adenine + PRPP in the cytosol. MAR04085 (EC 2.4.2.7), encoded by APRT. PMID 6778226, 692402.
- 2-deoxy-D-ribose-1-phosphate + adenine <-> deoxyadenosine + Pi in the cytosol. MAR04695 (EC 2.4.2.1, 2.4.2.4), encoded by TYMP or PNP. PMID 2301, 37803.
- deoxyadenosine + H2O -> deoxyinosine + NH3 in the cytosol. MAR04694 (EC 3.5.4.4), encoded by ADA2 or ADA. PMID 12381379, 4625871, 9388. Closed in the default model.
- 2-deoxy-D-ribose-1-phosphate + hypoxanthine <-> deoxyinosine + Pi in the cytosol. MAR04709 (EC 2.4.2.1, 2.4.2.4), encoded by TYMP or PNP. PMID 2301, 37803.
- adenine + H2O -> hypoxanthine + NH3 in the cytosol. MAR09797, no gene assigned. Closed in the default model.
- H2O + hypoxanthine + O2 -> H2O2 + xanthine in the cytosol. MAR04520 (EC 1.17.3.2), encoded by XDH. PMID 11993848, 1643670, 3010873, 8343533. Closed in the default model.
- glutamine + H2O + PRPP -> 5-phosphoribosylamine + glutamate + PPi in the cytosol. MAR04406 (EC 2.4.2.14), encoded by PPAT. PMID 447621, 8380692.
- 5-phosphoribosylamine + ATP + glycine -> ADP + GAR + H+ + Pi in the cytosol. MAR04799 (EC 6.3.4.13), encoded by GART. PMID 8299947.
- adenosine + GTP -> AMP + GDP + H+ in the cytosol. Adenosine Kinase, no gene assigned. PMID 16816105, 17403938. Closed in the default model.
- adenosine + dGTP -> AMP + dGDP + H+ in the cytosol. Adenosine Kinase, no gene assigned. PMID 16816105, 17403938. Closed in the default model.
- dGDP + H+ + PEP -> dGTP + pyruvate in the cytosol. MAR04573 (EC 2.7.1.40), encoded by PKM or PKLR. PMID 1009117, 7154942.
- ADP + dGTP -> ATP + dGDP in the cytosol. MAR04570 (EC 2.7.4.6), encoded by NME1-NME2 or NME3 or NME4 or NME5 or NME7 or NME6 or NME1 or NME2. PMID 11768308, 2546816, 2832402. Closed in the default model.
- AMP + H2O -> adenosine + Pi in the extracellular. MAR04081 (EC 3.1.3.5), encoded by ACP3 or NT5C2 or NT5C1A or NT5C3A or NT5C or NT5E or NT5C3B or RBAK or NT5C1B or NT5M or NT5C1B-RDH14. PMID 1550832. Closed in the default model.
- adenosine + H2O -> inosine + NH3 in the extracellular. MAR04482 (EC 3.5.4.4), encoded by ADA2 or ADA. PMID 15016824. Closed in the default model.
- AMP + H2O -> adenosine + Pi in the mitochondria. MAR04082 (EC 3.1.3.5), encoded by ACP3 or NT5C2 or NT5C1A or NT5C3A or NT5C or NT5E or NT5C3B or RBAK or NT5C1B or NT5M or NT5C1B-RDH14. PMID 1550832. Closed in the default model.
- GTP -> cGMP + PPi in the cytosol. MAR04022 (EC 4.6.1.1, 4.6.1.2), encoded by (GUCY1B1 and GUCY1A1) or GUCY2C or ADCY2 or GUCY2F or ADCY7 or ADCY4 or GUCY2D or ADCY3 or ADCY10 or GUCY1A2 or ADCY8 or NPR2 or ADCY9 or ADCY1 or NPR1 or ADCY5 or ADCY6. PMID 11952099.
- cGMP + H2O -> GMP + H+ in the cytosol. MAR04048 (EC 3.1.4.17, 3.1.4.35), encoded by PDE4A or PDE8A or PDE6C or PDE4C or PDE10A or PDE8B or PDE4D or PDE1A or PDE1B or PDE11A or PDE6A or PDE6B or IL18BP or PDE5A or PDE6H or PDE3B or PDE1C or PDE6D or PDE9A or PDE7B or PDE3A or PDE4B or PDE6G or PDE2A or PDE7A. PMID 14604994. Closed in the default model.
- AMP + H2O -> IMP + NH3 in the cytosol. MAR04080 (EC 3.5.4.17, 3.5.4.6), encoded by AMPD2 or AMPD1 or AMPD3. PMID 12482028, 7034783. Closed in the default model.
- AMP + PPi <-> adenine + PRPP in the extracellular. MAR04086 (EC 2.4.2.7), encoded by APRT. PMID 6778226, 692402.
- GDP + H2O -> GMP + H+ + Pi in the extracellular. MAR04134 (EC 3.6.1.5, 3.6.1.6, 3.6.1.42), encoded by ENTPD2 or ENTPD1 or ENTPD3 or CANT1 or ENTPD5 or ENTPD8 or ENTPD4 or ENTPD6. PMID 8529670.
- GMP + H2O -> guanosine + Pi in the extracellular. MAR04450 (EC 3.1.3.5), encoded by ACP3 or NT5C2 or NT5C1A or NT5C3A or NT5C or NT5E or NT5C3B or RBAK or NT5C1B or NT5M or NT5C1B-RDH14. PMID 10899995.
- ADP + GDP <-> ATP + GMP in the mitochondria. MAR04135 (EC 2.7.4.8), encoded by GUK1. PMID 8663313.
- ADP + GMP + H+ -> ATP + guanosine in the mitochondria. MAR04451 (EC 2.7.1.73), no gene assigned.
- GTP + H2O -> GMP + H+ + PPi in the cytosol. MAR04168 (EC 3.6.1.19, 3.6.1.8), encoded by ITPA. PMID 11278832, 4310599.
- GDP + H+ + PEP -> GTP + pyruvate in the cytosol. MAR04171 (EC 2.7.1.40), encoded by PKM or PKLR. PMID 1009117, 7154942.
- H2O + ITP -> H+ + IDP + Pi in the extracellular. MAR04290 (EC 3.6.1.5), encoded by ENTPD1 or ENTPD3 or ENTPD8. PMID 15652174, 16752921, 17095758. Closed in the default model.
- glucose + ITP -> glucose-6-phosphate + H+ + IDP in the cytosol. MAR04486 (EC 2.7.1.1), encoded by HKDC1 or HK1 or HK2 or HK3. PMID 16906315, 7061426, 7150652, 8717435. Closed in the default model.
- fructose + ITP -> fructose-6-phosphate + H+ + IDP in the cytosol. MAR04488 (EC 2.7.1.1), encoded by HKDC1 or HK1 or HK2 or HK3. PMID 16906315, 7061426, 7150652, 8717435. Closed in the default model.
- ITP + mannose -> H+ + IDP + mannose-6-phosphate in the cytosol. MAR04492 (EC 2.7.1.1), encoded by HKDC1 or HK1 or HK2 or HK3. PMID 16906315, 7061426, 7150652, 8717435. Closed in the default model.
- glucosamine + ITP -> glucosamine-6-phosphate + H+ + IDP in the cytosol. MAR04495 (EC 2.7.1.1), encoded by HKDC1 or HK1 or HK2 or HK3. PMID 16906315, 7061426, 7150652, 8717435.
- ATP + thioredoxin -> dATP + H2O + oxidized thioredoxin in the cytosol. MAR04611 (EC 1.17.4.1), encoded by (RRM2B and TXN2 and RRM1 and RRM2) or (RRM2B and TXN and RRM1 and RRM2). PMID 6121703, 8074691.
- dATP + glucose -> dADP + glucose-6-phosphate + H+ in the cytosol. MAR04487 (EC 2.7.1.1), encoded by HKDC1 or HK1 or HK2 or HK3. PMID 16906315, 7061426, 7150652, 8717435. Closed in the default model.
- dADP + H+ + PEP -> dATP + pyruvate in the cytosol. MAR04421 (EC 2.7.1.40), encoded by PKM or PKLR. PMID 1009117, 7154942.
- dATP + fructose -> dADP + fructose-6-phosphate + H+ in the cytosol. MAR04489 (EC 2.7.1.1), encoded by HKDC1 or HK1 or HK2 or HK3. PMID 16906315, 7061426, 7150652, 8717435. Closed in the default model.
- ADP + dADP -> ATP + dAMP in the cytosol. MAR04480 (EC 2.7.4.11, 2.7.4.3), encoded by AK2 or ACADVL or AK6 or ACOX3 or AK1 or ACADM or AK7 or AK3 or ACAD8 or AK5 or AK9 or AK4 or AK8 or ACAD9. PMID 11768308. Closed in the default model.
- dAMP + H2O -> deoxyadenosine + Pi in the cytosol. MAR04632 (EC 3.1.3.5), encoded by ACP3 or NT5C2 or NT5C1A or NT5C3A or NT5C or NT5E or NT5C3B or RBAK or NT5C1B or NT5M or NT5C1B-RDH14. PMID 11690631, 17405878, 6284244, 7999131. Closed in the default model.
- dATP + mannose -> dADP + H+ + mannose-6-phosphate in the cytosol. MAR04493 (EC 2.7.1.1), encoded by HKDC1 or HK1 or HK2 or HK3. PMID 16906315, 7061426, 7150652, 8717435.
- dATP + glucosamine -> dADP + glucosamine-6-phosphate + H+ in the cytosol. MAR04496 (EC 2.7.1.1), encoded by HKDC1 or HK1 or HK2 or HK3. PMID 16906315, 7061426, 7150652, 8717435. Closed in the default model.
- ADP + dATP -> ATP + dADP in the cytosol. MAR04044 (EC 2.7.4.6), encoded by NME1-NME2 or NME3 or NME4 or NME5 or NME7 or NME6 or NME1 or NME2. PMID 11768308. Closed in the default model.
- ADP + thioredoxin -> dADP + H2O + oxidized thioredoxin in the cytosol. MAR04612 (EC 1.17.4.1), encoded by (RRM2B and TXN2 and RRM1 and RRM2) or (RRM2B and TXN and RRM1 and RRM2). PMID 6121703, 8074691.
- GTP + thioredoxin -> dGTP + H2O + oxidized thioredoxin in the cytosol. MAR04614 (EC 1.17.4.1), encoded by (RRM2B and TXN2 and RRM1 and RRM2) or (RRM2B and TXN and RRM1 and RRM2). PMID 6121703, 8074691.
- GDP + thioredoxin -> dGDP + H2O + oxidized thioredoxin in the cytosol. MAR04615 (EC 1.17.4.1), encoded by (RRM2B and TXN2 and RRM1 and RRM2) or (RRM2B and TXN and RRM1 and RRM2). PMID 6121703, 8074691.
- CTP + thioredoxin -> dCTP + H2O + oxidized thioredoxin in the cytosol. MAR04617 (EC 1.17.4.1), encoded by (RRM2B and TXN2 and RRM1 and RRM2) or (RRM2B and TXN and RRM1 and RRM2). PMID 6121703, 8074691.
- thioredoxin + UTP -> dUTP + H2O + oxidized thioredoxin in the cytosol. MAR04618 (EC 1.17.4.1), encoded by (RRM2B and TXN2 and RRM1 and RRM2) or (RRM2B and TXN and RRM1 and RRM2). PMID 6121703, 8074691.
- CDP + thioredoxin -> dCDP + H2O + oxidized thioredoxin in the cytosol. MAR04619 (EC 1.17.4.1), encoded by (RRM2B and TXN2 and RRM1 and RRM2) or (RRM2B and TXN and RRM1 and RRM2). PMID 6121703, 8074691.
- thioredoxin + UDP -> dUDP + H2O + oxidized thioredoxin in the cytosol. MAR04621 (EC 1.17.4.1), encoded by (RRM2B and TXN2 and RRM1 and RRM2) or (RRM2B and TXN and RRM1 and RRM2). PMID 6121703, 8074691.
- 5-phosphoribosyl-4-carboxy-5-aminoimidazole + H+ <-> AIR + CO2 in the cytosol. MAR04804 (EC 4.1.1.21), encoded by PAICS. PMID 4772278.
- ATP + glutamine + H2O + N-formyl-GAR -> 5-phosphoribosylformylglycinamidine + ADP + glutamate + H+ + Pi in the cytosol. MAR04808 (EC 6.3.5.3), encoded by PFAS. PMID 6722784.
- 5-phosphoribosylformylglycinamidine + ATP -> ADP + AIR + 2 H+ + Pi in the cytosol. MAR04802 (EC 6.3.3.1), encoded by GART. PMID 4084560.
- 5-phosphoribosyl-4-carboxy-5-aminoimidazole + aspartate + ATP -> ADP + H+ + Pi + SAICAR in the cytosol. MAR04810 (EC 6.3.2.6), encoded by PAICS. PMID 17224163.
- AICAR + fumarate <-> SAICAR in the cytosol. MAR04812 (EC 4.3.2.2), encoded by TNRC6B or ADSL. PMID 1872474.
- 10-formyl-THF + AICAR <-> FAICAR + THF in the cytosol. MAR04814 (EC 2.1.2.3), encoded by ATIC. PMID 11381136.
- GTP + uridine -> GDP + H+ + UMP in the cytosol. MAR05301 (EC 2.7.1.48), encoded by UCK1 or UCK2 or UCKL1. Closed in the default model.
- H2O2 + urate -> alloxan + 2 H+ + urea in the extracellular. MAR06603 (EC 1.11.1.7), encoded by PRDX6 or EPX or PXDN or PXDNL or LPO. PMID 10600166. Closed in the default model.
- ADP-ribose + H2O -> AMP + 2 H+ + ribose-5-phosphate in the cytosol. MAR07144 (EC 3.6.1.13, 3.6.1.53), encoded by TRPM2 or NUDT5 or ADPRM or NUDT9. Closed in the default model.
- H2O + hypoxanthine + O2 -> H2O2 + xanthine in the peroxisome. MAR08755 (EC 1.17.3.2), encoded by XDH. Closed in the default model.
- H2O + NAD+ + xanthine -> H+ + NADH + urate in the peroxisome. MAR04648 (EC 1.17.1.4), encoded by XDH. PMID 11246119, 12632927. Closed in the default model.
- H2O + O2 + xanthine -> H2O2 + urate in the peroxisome. MAR04650 (EC 1.17.3.2), encoded by XDH. PMID 16087479, 1643670, 16756494, 18600557, 8343533. Closed in the default model.
- ADP + GTP -> ATP + GDP in the cytosol. MAR04016 (EC 2.7.4.6), encoded by NME1-NME2 or NME3 or NME4 or NME5 or NME7 or NME6 or NME1 or NME2. PMID 11768308. Closed in the default model.
- ADP + GTP -> ATP + GDP in the mitochondria. MAR04018 (EC 2.7.4.6), encoded by NME1-NME2 or NME3 or NME4 or NME5 or NME7 or NME6 or NME1 or NME2. PMID 11768308. Closed in the default model.
- ADP + ITP -> ATP + IDP in the cytosol. MAR04291 (EC 2.7.4.6), encoded by NME1-NME2 or NME3 or NME4 or NME5 or NME7 or NME6 or NME1 or NME2. PMID 11768308. Closed in the default model.
- ADP + dATP -> ATP + dADP in the mitochondria. MAR04420 (EC 2.7.4.6), encoded by NME1-NME2 or NME3 or NME4 or NME5 or NME7 or NME6 or NME1 or NME2. PMID 11768308.
- ADP + dGTP -> ATP + dGDP in the mitochondria. MAR04572 (EC 2.7.4.6), encoded by NME1-NME2 or NME3 or NME4 or NME5 or NME7 or NME6 or NME1 or NME2. PMID 11768308, 2546816, 2832402.